Lactobacillus parabuchneri strain IPLA 11122 (Tjmoutinho/Lactobacillus): Thiamine metabolism
Organism: Lentilactobacillus parabuchneri
6 reactions and 7 genes.
The model file names no subsystems; reactions are grouped by the subsystem or pathway that their identifiers have in BiGG, VMH, KEGG or MetaCyc, so a group may be only a fragment of its pathway.

1. ATP:4-amino-5-hydroxymethyl-2-methylpyrimidine 5-phosphotransferase, EC 2.7.1.49
   ATP + Toxopyrimidine <-> ADP + H+ + 4-Amino-5-phosphomethyl-2-methylpyrimidine  (cytosol)
   Genes: 152331_._14_._peg_._458 or 152331_._14_._peg_._917

2. ATP:4-amino-2-methyl-5-phosphomethylpyrimidine phosphotransferase, EC 2.7.4.7
   ATP + H+ + 4-Amino-5-phosphomethyl-2-methylpyrimidine <-> ADP + 4-Amino-2-methyl-5-diphosphomethylpyrimidine  (cytosol)
   Genes: 152331_._14_._peg_._458 or 152331_._14_._peg_._917

3. 2-methyl-4-amino-5-hydroxymethylpyrimidine-diphosphate:4-methyl-5-(2-phosphoethyl)-thiazole 2-methyl-4-aminopyridine-5-methenyltransferase, EC 2.5.1.3
   4-Methyl-5--2-phosphoethyl-thiazole + 4-Amino-2-methyl-5-diphosphomethylpyrimidine <-> PPi + Thiamine phosphate  (cytosol)
   Genes: 152331_._14_._peg_._760 or 152331_._14_._peg_._916

4. ATP:thiamin-phosphate phosphotransferase, EC 2.7.4.16
   ATP + H+ + Thiamine phosphate <-> ADP + TPP  (cytosol)
   Genes: 152331_._14_._peg_._1272

5. ATP:thiamine diphosphotransferase, EC 2.7.6.2
   ATP + Thiamin <-> AMP + TPP + H+  (cytosol)
   Genes: 152331_._14_._peg_._2194

6. ATP:4-methyl-5-(2-hydroxyethyl)-thiazole 2-phosphotransferase, EC 2.7.1.50
   ATP + 4-Methyl-5--2-hydroxyethyl-thiazole <-> ADP + H+ + 4-Methyl-5--2-phosphoethyl-thiazole  (cytosol)
   Genes: 152331_._14_._peg_._918

Genes: 152331_._14_._peg_._760, 152331_._14_._peg_._916, 152331_._14_._peg_._458, 152331_._14_._peg_._917, 152331_._14_._peg_._2194, 152331_._14_._peg_._918, 152331_._14_._peg_._1272